Gut microbiome atlas model msp_0399: Glycolysis / Gluconeogenesis
Organism: Faecalibacterium prausnitzii 5 (metagenomic species pangenome msp_0399)
20 reactions.
The model file names no subsystems; reactions are grouped by the subsystem or pathway that their identifiers have in BiGG, VMH, KEGG or MetaCyc, so a group may be only a fragment of its pathway.

1. ATP:oxaloacetate carboxy-lyase (transphosphorylating) (rxn00247), EC 4.1.1.49
   ATP + Oxaloacetate + H+ → ADP + CO2 + Phosphoenolpyruvate  (cytosol)

2. ATP:pyruvate O2-phosphotransferase (rxn00148), EC 2.7.1.40
   ADP + Phosphoenolpyruvate → ATP + Pyruvate  (cytosol)

3. pyruvate:thiamin diphosphate acetaldehydetransferase (rxn00011), EC 1.2.4.1, 2.2.1.6, 4.1.1.1
   Pyruvate + TPP + H+ → CO2 + 2-Hydroxyethyl-ThPP  (cytosol)

4. (S)-Lactate:NAD+ oxidoreductase (rxn00499), EC 1.1.1.27
   NADH + Pyruvate + H+ → NAD + L-Lactate  (cytosol)

5. pyruvate:ferredoxin 2-oxidoreductase (CoA-acetylating) (rxn13974), EC 1.2.7.1
   CoA + Pyruvate + 2 Oxidizedferredoxin → CO2 + Acetyl-CoA + 2 H+ + 2 Reducedferredoxin  (cytosol)

6. 2-Phospho-D-glycerate hydro-lyase (rxn00459), EC 4.2.1.11
   2-Phospho-D-glycerate ⇌ H2O + Phosphoenolpyruvate  (cytosol)

7. Ethanol:NAD+ oxidoreductase (rxn00543), EC 1.1.1.1, 1.1.1.71
   NAD + Ethanol ⇌ NADH + H+ + Acetaldehyde  (cytosol)

8. alpha-D-Glucose 1-phosphate 1,6-phosphomutase (rxn00704), EC 5.4.2.2, 5.4.2.5
   Glucose-1-phosphate ⇌ D-glucose-6-phosphate  (cytosol)

9. alpha-D-Glucose 6-phosphate ketol-isomerase (rxn01977), EC 5.1.3.15, 5.3.1.9
   D-glucose-6-phosphate ⇌ beta-D-Glucose 6-phosphate  (cytosol)

10. beta-D-Glucose 6-phosphate ketol-isomerase (rxn02380), EC 5.3.1.9
   beta-D-Glucose 6-phosphate ⇌ D-fructose-6-phosphate  (cytosol)

11. D-Glyceraldehyde-3-phosphate ketol-isomerase (rxn00747), EC 5.3.1.1
   Glyceraldehyde3-phosphate ⇌ Glycerone-phosphate  (cytosol)

12. ATP:3-phospho-D-glycerate 1-phosphotransferase (rxn01100), EC 2.7.2.3
   ADP + 1,3-Bisphospho-D-glycerate → ATP + H+ + 3-Phosphoglycerate  (cytosol)

13. 2-Phospho-D-glycerate 2,3-phosphomutase (rxn01106), EC 5.4.2.1, 5.4.2.4
   2-Phospho-D-glycerate ⇌ 3-Phosphoglycerate  (cytosol)

14. alpha-D-Glucose 1-epimerase (rxn01171), EC 5.1.3.3
   D-Glucose ⇌ beta-D-Glucose  (cytosol)

15. ATP:D-glucose 6-phosphotransferase (rxn01169), EC 2.7.1.1, 2.7.1.2
   ATP + beta-D-Glucose → ADP + beta-D-Glucose 6-phosphate  (cytosol)

16. Protein-N(pai)-phosphohistidine:sugar N(pai)-phosphotransferase (rxn06231), EC 2.7.1.69
   D-Glucose + H+ + Protein N-pros-phosphohistidine → D-glucose-6-phosphate + Protein histidine  (cytosol)

17. Protein-N(pai)-phosphohistidine:sugar N(pai)-phosphotransferase (rxn06678), EC 2.7.1.69
   H+ + Salicin + Protein N-pros-phosphohistidine → Salicin-6P + Protein histidine  (cytosol)

18. Salicin 6-phosphate glucohydrolase (rxn03482), EC 3.2.1.86
   H2O + Salicin-6P → beta-D-Glucose 6-phosphate + Saligenin  (cytosol)

19. Protein-N(pai)-phosphohistidine:sugar N(pai)-phosphotransferase (rxn06860), EC 2.7.1.69
   H+ + Ursin + Protein N-pros-phosphohistidine → Arbutin-6P + Protein histidine  (cytosol)

20. Arbutin 6-phosphate glucohydrolase (rxn03481), EC 3.2.1.86
   H2O + Arbutin-6P → Quinol + beta-D-Glucose 6-phosphate  (cytosol)